Pathway: Phosphotransferase system (PTS) - Sphingomonas sp. CL5.1
KEGG pathway spcl02060
Organism: Sphingomonas sp. CL5.1 (Prokaryotes > Bacteria > Alphaproteobacteria > Sphingomonas)
Derived from the reference map by orthology, which does not show that the pathway is active here.
Class: Environmental Information Processing > Membrane transport

The phosphoenolpyruvate (PEP)-dependent phosphotransferase system (PTS) is a major mechanism used by bacteria for uptake of carbohydrates, particularly hexoses, hexitols, and disaccharides, where the source of energy is from PEP. The PTS consists of two general components, enzyme I (EI) and histidine phosphocarrier protein (HPr), and of membrane-bound sugar specific permeases (enzymes II). Each enzyme II (EII) complex consists of one or two hydrophobic integral membrane domains (domains C and D) and two hydrophilic domains (domains A and B). EII complexes may exist as distinct proteins or as a single multidomain protein. The PTS catalyzes the uptake of carbohydrates and their conversion into their respective phosphoesters during transport. There are four successive phosphoryl transfers in the PTS. Initial autophosphorylation of EI, using PEP as a substrate, is followed by transfer of the phosphoryl group from EI to HPr. EIIA catalyzes the self-phosphoryl transfer from HPr after which the phosphoryl group is transferred to histidine or cysteine residues of EIIB. The sugar is transported through the membrane-bound EIIC and is phosphorylated by the appropriate sugar-specific EIIB.

[Interactions and regulation (reference wiring, genes placed by orthology)]
- F9288_16105 [ptsH] activates F9288_06950 [nagE] and F9288_16100 [manXa] by phosphorylation.
- F9288_16100 [manXa] is linked to D-Mannose 6-phosphate (relation type not given).
- F9288_06950 [nagE] is linked to N-Acetyl-D-glucosamine 6-phosphate (relation type not given).
- D-Mannose is linked to F9288_16100 [manXa] (relation type not given).
- N-Acetyl-D-glucosamine is linked to F9288_06950 [nagE] (relation type not given).
- Nitrogen is linked to F9288_05245 [ptsN] (relation type not given).

[Genes]
- F9288_16105: HPr family phosphocarrier protein [K02784]
- F9288_06950: PTS transporter subunit EIIC [K02804; EC 2.7.1.193]
- F9288_16100: PTS sugar transporter subunit IIA [K02793; EC 2.7.1.191]
- ptsP (F9288_06945): (Genbank) phosphoenolpyruvate--protein phosphotransferase [K23993; EC 2.7.3.9, 2.7.1.202]
- ptsP (F9288_18055): (Genbank) phosphoenolpyruvate--protein phosphotransferase [K08484; EC 2.7.3.9]
- F9288_05245: PTS sugar transporter subunit IIA [K02806; EC 2.7.1.-]
